The Consensus Genome-Scale Metabolic Model of Yeast (hongzhonglu/digital_cell_course): Inositol phosphate metabolism (part 2 of 2)
Organism: Saccharomyces cerevisiae S288C
114 reactions and 10 genes.

61. PI 3,5-P2 phosphatase (1-16:1, 2-18:1), cell envelope (r_3181), EC 3.1.3.-, 3.1.3.36
   H2O + 1-phosphatidyl-1D-myo-inositol 3,5-bisphosphate (1-16:1, 2-18:1) → 2 H+ + phosphate + 1-phosphatidyl-1D-myo-inositol 3-phosphate (1-16:1, 2-18:1)  (cell envelope)
   Genes: INP52 [YNL106C] or INP53 [YOR109W]
   Evidence: PMID 22345606
   Note: model.S(600,1855) curated (PR #222)

62. PI 3-P phosphatase (1-16:1, 2-18:1), cell envelope (r_3117), EC 3.1.3.-, 3.1.3.36
   H2O + 1-phosphatidyl-1D-myo-inositol 3-phosphate (1-16:1, 2-18:1) → 2 H+ + 1-phosphatidyl-1D-myo-inositol (1-16:1, 2-18:1) + phosphate  (cell envelope)
   Genes: INP52 [YNL106C] or INP53 [YOR109W]
   Evidence: PMID 22345606
   Note: model.S(600,1791) curated (PR #222)

63. PI 3,5-P2 phosphatase (1-18:0, 2-18:1), cell envelope (r_3182), EC 3.1.3.-, 3.1.3.36
   H2O + 1-phosphatidyl-1D-myo-inositol 3,5-bisphosphate (1-18:0, 2-18:1) → 2 H+ + phosphate + 1-phosphatidyl-1D-myo-inositol 3-phosphate (1-18:0, 2-18:1)  (cell envelope)
   Genes: INP52 [YNL106C] or INP53 [YOR109W]
   Evidence: PMID 22345606
   Note: model.S(600,1856) curated (PR #222)

64. PI 3-P phosphatase (1-18:0, 2-18:1), cell envelope (r_3118), EC 3.1.3.-, 3.1.3.36
   H2O + 1-phosphatidyl-1D-myo-inositol 3-phosphate (1-18:0, 2-18:1) → 2 H+ + 1-phosphatidyl-1D-myo-inositol (1-18:0, 2-18:1) + phosphate  (cell envelope)
   Genes: INP52 [YNL106C] or INP53 [YOR109W]
   Evidence: PMID 22345606
   Note: model.S(600,1792) curated (PR #222)

65. PI 3,5-P2 phosphatase (1-18:1, 2-18:1), cell envelope (r_3183), EC 3.1.3.-, 3.1.3.36
   H2O + 1-phosphatidyl-1D-myo-inositol 3,5-bisphosphate (1-18:1, 2-18:1) → 2 H+ + phosphate + 1-phosphatidyl-1D-myo-inositol 3-phosphate (1-18:1, 2-18:1)  (cell envelope)
   Genes: INP52 [YNL106C] or INP53 [YOR109W]
   Evidence: PMID 22345606
   Note: model.S(600,1857) curated (PR #222)

66. PI 3-P phosphatase (1-18:1, 2-18:1), cell envelope (r_3119), EC 3.1.3.-, 3.1.3.36
   H2O + 1-phosphatidyl-1D-myo-inositol 3-phosphate (1-18:1, 2-18:1) → 2 H+ + 1-phosphatidyl-1D-myo-inositol (1-18:1, 2-18:1) + phosphate  (cell envelope)
   Genes: INP52 [YNL106C] or INP53 [YOR109W]
   Evidence: PMID 22345606
   Note: model.S(600,1793) curated (PR #222)

67. PI 3,5-P2 phosphatase (1-16:0, 2-16:1), cytoplasm (r_3184), EC 3.1.3.-, 3.1.3.36
   H2O + 1-phosphatidyl-1D-myo-inositol 3,5-bisphosphate (1-16:0, 2-16:1) → 2 H+ + phosphate + 1-phosphatidyl-1D-myo-inositol 3-phosphate (1-16:0, 2-16:1)  (cytoplasm)
   Genes: INP52 [YNL106C] or INP53 [YOR109W]
   Evidence: PMID 22345606
   Note: model.S(601,1858) curated (PR #222)

68. PI 3-P phosphatase (1-16:0, 2-16:1), cytoplasm (r_3120), EC 3.1.3.-, 3.1.3.36, 3.1.3.64
   H2O + 1-phosphatidyl-1D-myo-inositol 3-phosphate (1-16:0, 2-16:1) → 2 H+ + phosphate + 1-phosphatidyl-1D-myo-inositol (1-16:0, 2-16:1)  (cytoplasm)
   Genes: YMR1 [YJR110W] or INP52 [YNL106C] or INP53 [YOR109W]
   Evidence: PMID 22345606
   Note: model.S(601,1794) curated (PR #222)

69. PI 3,5-P2 phosphatase (1-16:1, 2-16:1), cytoplasm (r_3185), EC 3.1.3.-, 3.1.3.36
   H2O + 1-phosphatidyl-1D-myo-inositol 3,5-bisphosphate (1-16:1, 2-16:1) → 2 H+ + phosphate + 1-phosphatidyl-1D-myo-inositol 3-phosphate (1-16:1, 2-16:1)  (cytoplasm)
   Genes: INP52 [YNL106C] or INP53 [YOR109W]
   Evidence: PMID 22345606
   Note: model.S(601,1859) curated (PR #222)

70. PI 3-P phosphatase (1-16:1, 2-16:1), cytoplasm (r_3121), EC 3.1.3.-, 3.1.3.36, 3.1.3.64
   H2O + 1-phosphatidyl-1D-myo-inositol 3-phosphate (1-16:1, 2-16:1) → 2 H+ + phosphate + 1-phosphatidyl-1D-myo-inositol (1-16:1, 2-16:1)  (cytoplasm)
   Genes: YMR1 [YJR110W] or INP52 [YNL106C] or INP53 [YOR109W]
   Evidence: PMID 22345606
   Note: model.S(601,1795) curated (PR #222)

71. PI 3,5-P2 phosphatase (1-18:0, 2-16:1), cytoplasm (r_3186), EC 3.1.3.-, 3.1.3.36
   H2O + 1-phosphatidyl-1D-myo-inositol 3,5-bisphosphate (1-18:0, 2-16:1) → 2 H+ + phosphate + 1-phosphatidyl-1D-myo-inositol 3-phosphate (1-18:0, 2-16:1)  (cytoplasm)
   Genes: INP52 [YNL106C] or INP53 [YOR109W]
   Evidence: PMID 22345606
   Note: model.S(601,1860) curated (PR #222)

72. PI 3-P phosphatase (1-18:0, 2-16:1), cytoplasm (r_3122), EC 3.1.3.-, 3.1.3.36, 3.1.3.64
   H2O + 1-phosphatidyl-1D-myo-inositol 3-phosphate (1-18:0, 2-16:1) → 2 H+ + phosphate + 1-phosphatidyl-1D-myo-inositol (1-18:0, 2-16:1)  (cytoplasm)
   Genes: YMR1 [YJR110W] or INP52 [YNL106C] or INP53 [YOR109W]
   Evidence: PMID 22345606
   Note: model.S(601,1796) curated (PR #222)

73. PI 3,5-P2 phosphatase (1-18:1, 2-16:1), cytoplasm (r_3187), EC 3.1.3.-, 3.1.3.36
   H2O + 1-phosphatidyl-1D-myo-inositol 3,5-bisphosphate (1-18:1, 2-16:1) → 2 H+ + phosphate + 1-phosphatidyl-1D-myo-inositol 3-phosphate (1-18:1, 2-16:1)  (cytoplasm)
   Genes: INP52 [YNL106C] or INP53 [YOR109W]
   Evidence: PMID 22345606
   Note: model.S(601,1861) curated (PR #222)

74. PI 3-P phosphatase (1-18:1, 2-16:1), cytoplasm (r_3123), EC 3.1.3.-, 3.1.3.36, 3.1.3.64
   H2O + 1-phosphatidyl-1D-myo-inositol 3-phosphate (1-18:1, 2-16:1) → 2 H+ + phosphate + 1-phosphatidyl-1D-myo-inositol (1-18:1, 2-16:1)  (cytoplasm)
   Genes: YMR1 [YJR110W] or INP52 [YNL106C] or INP53 [YOR109W]
   Evidence: PMID 22345606
   Note: model.S(601,1797) curated (PR #222)

75. PI 3,5-P2 phosphatase (1-16:0, 2-18:1), cytoplasm (r_3188), EC 3.1.3.-, 3.1.3.36
   H2O + 1-phosphatidyl-1D-myo-inositol 3,5-bisphosphate (1-16:0, 2-18:1) → 2 H+ + phosphate + 1-phosphatidyl-1D-myo-inositol 3-phosphate (1-16:0, 2-18:1)  (cytoplasm)
   Genes: INP52 [YNL106C] or INP53 [YOR109W]
   Evidence: PMID 22345606
   Note: model.S(601,1862) curated (PR #222)

76. PI 3-P phosphatase (1-16:0, 2-18:1), cytoplasm (r_3124), EC 3.1.3.-, 3.1.3.36, 3.1.3.64
   H2O + 1-phosphatidyl-1D-myo-inositol 3-phosphate (1-16:0, 2-18:1) → 2 H+ + phosphate + 1-phosphatidyl-1D-myo-inositol (1-16:0, 2-18:1)  (cytoplasm)
   Genes: YMR1 [YJR110W] or INP52 [YNL106C] or INP53 [YOR109W]
   Evidence: PMID 22345606
   Note: model.S(601,1798) curated (PR #222)

77. PI 3,5-P2 phosphatase (1-16:1, 2-18:1), cytoplasm (r_3189), EC 3.1.3.-, 3.1.3.36
   H2O + 1-phosphatidyl-1D-myo-inositol 3,5-bisphosphate (1-16:1, 2-18:1) → 2 H+ + phosphate + 1-phosphatidyl-1D-myo-inositol 3-phosphate (1-16:1, 2-18:1)  (cytoplasm)
   Genes: INP52 [YNL106C] or INP53 [YOR109W]
   Evidence: PMID 22345606
   Note: model.S(601,1863) curated (PR #222)

78. PI 3-P phosphatase (1-16:1, 2-18:1), cytoplasm (r_3125), EC 3.1.3.-, 3.1.3.36, 3.1.3.64
   H2O + 1-phosphatidyl-1D-myo-inositol 3-phosphate (1-16:1, 2-18:1) → 2 H+ + phosphate + 1-phosphatidyl-1D-myo-inositol (1-16:1, 2-18:1)  (cytoplasm)
   Genes: YMR1 [YJR110W] or INP52 [YNL106C] or INP53 [YOR109W]
   Evidence: PMID 22345606
   Note: model.S(601,1799) curated (PR #222)

79. PI 3,5-P2 phosphatase (1-18:0, 2-18:1), cytoplasm (r_3190), EC 3.1.3.-, 3.1.3.36
   H2O + 1-phosphatidyl-1D-myo-inositol 3,5-bisphosphate (1-18:0, 2-18:1) → 2 H+ + phosphate + 1-phosphatidyl-1D-myo-inositol 3-phosphate (1-18:0, 2-18:1)  (cytoplasm)
   Genes: INP52 [YNL106C] or INP53 [YOR109W]
   Evidence: PMID 22345606
   Note: model.S(601,1864) curated (PR #222)

80. PI 3-P phosphatase (1-18:0, 2-18:1), cytoplasm (r_3126), EC 3.1.3.-, 3.1.3.36, 3.1.3.64
   H2O + 1-phosphatidyl-1D-myo-inositol 3-phosphate (1-18:0, 2-18:1) → 2 H+ + phosphate + 1-phosphatidyl-1D-myo-inositol (1-18:0, 2-18:1)  (cytoplasm)
   Genes: YMR1 [YJR110W] or INP52 [YNL106C] or INP53 [YOR109W]
   Evidence: PMID 22345606
   Note: model.S(601,1800) curated (PR #222)

81. PI 3,5-P2 phosphatase (1-18:1, 2-18:1), cytoplasm (r_3191), EC 3.1.3.-, 3.1.3.36
   H2O + 1-phosphatidyl-1D-myo-inositol 3,5-bisphosphate (1-18:1, 2-18:1) → 2 H+ + phosphate + 1-phosphatidyl-1D-myo-inositol 3-phosphate (1-18:1, 2-18:1)  (cytoplasm)
   Genes: INP52 [YNL106C] or INP53 [YOR109W]
   Evidence: PMID 22345606
   Note: model.S(601,1865) curated (PR #222)

82. PI 3-P phosphatase (1-18:1, 2-18:1), cytoplasm (r_3127), EC 3.1.3.-, 3.1.3.36, 3.1.3.64
   H2O + 1-phosphatidyl-1D-myo-inositol 3-phosphate (1-18:1, 2-18:1) → 2 H+ + phosphate + 1-phosphatidyl-1D-myo-inositol (1-18:1, 2-18:1)  (cytoplasm)
   Genes: YMR1 [YJR110W] or INP52 [YNL106C] or INP53 [YOR109W]
   Evidence: PMID 22345606
   Note: model.S(601,1801) curated (PR #222)

83. PI 4,5-P2 phosphatase (1-16:0, 2-16:1), cell envelope (r_3192), EC 3.1.3.-, 3.1.3.36
   1-phosphatidyl-1D-myo-inositol 4,5-bisphosphate (1-16:0, 2-16:1) + H2O → 2 H+ + 1-phosphatidyl-1D-myo-inositol 4-phosphate (1-16:0, 2-16:1) + phosphate  (cell envelope)
   Genes: INP51 [YIL002C] or INP52 [YNL106C] or INP53 [YOR109W]
   Evidence: PMID 22345606
   Note: model.S(600,1866) curated (PR #222)

84. PI 4-P phosphatase (1-16:0, 2-16:1), cell envelope (r_3144), EC 3.1.3.-, 3.1.3.36
   1-phosphatidyl-1D-myo-inositol 4-phosphate (1-16:0, 2-16:1) + H2O → 2 H+ + 1-phosphatidyl-1D-myo-inositol (1-16:0, 2-16:1) + phosphate  (cell envelope)
   Genes: INP52 [YNL106C] or INP53 [YOR109W]
   Evidence: PMID 22345606
   Note: model.S(600,1818) curated (PR #222)

85. PI 4,5-P2 phosphatase (1-16:1, 2-16:1), cell envelope (r_3193), EC 3.1.3.-, 3.1.3.36
   1-phosphatidyl-1D-myo-inositol 4,5-bisphosphate (1-16:1, 2-16:1) + H2O → 2 H+ + 1-phosphatidyl-1D-myo-inositol 4-phosphate (1-16:1, 2-16:1) + phosphate  (cell envelope)
   Genes: INP51 [YIL002C] or INP52 [YNL106C] or INP53 [YOR109W]
   Evidence: PMID 22345606
   Note: model.S(600,1867) curated (PR #222)

86. PI 4-P phosphatase (1-16:1, 2-16:1), cell envelope (r_3145), EC 3.1.3.-, 3.1.3.36
   1-phosphatidyl-1D-myo-inositol 4-phosphate (1-16:1, 2-16:1) + H2O → 2 H+ + 1-phosphatidyl-1D-myo-inositol (1-16:1, 2-16:1) + phosphate  (cell envelope)
   Genes: INP52 [YNL106C] or INP53 [YOR109W]
   Evidence: PMID 22345606
   Note: model.S(600,1819) curated (PR #222)

87. PI 4,5-P2 phosphatase (1-18:0, 2-16:1), cell envelope (r_3194), EC 3.1.3.-, 3.1.3.36
   1-phosphatidyl-1D-myo-inositol 4,5-bisphosphate (1-18:0, 2-16:1) + H2O → 2 H+ + 1-phosphatidyl-1D-myo-inositol 4-phosphate (1-18:0, 2-16:1) + phosphate  (cell envelope)
   Genes: INP51 [YIL002C] or INP52 [YNL106C] or INP53 [YOR109W]
   Evidence: PMID 22345606
   Note: model.S(600,1868) curated (PR #222)

88. PI 4-P phosphatase (1-18:0, 2-16:1), cell envelope (r_3146), EC 3.1.3.-, 3.1.3.36
   1-phosphatidyl-1D-myo-inositol 4-phosphate (1-18:0, 2-16:1) + H2O → 2 H+ + 1-phosphatidyl-1D-myo-inositol (1-18:0, 2-16:1) + phosphate  (cell envelope)
   Genes: INP52 [YNL106C] or INP53 [YOR109W]
   Evidence: PMID 22345606
   Note: model.S(600,1820) curated (PR #222)

89. PI 4,5-P2 phosphatase (1-18:1, 2-16:1), cell envelope (r_3195), EC 3.1.3.-, 3.1.3.36
   1-phosphatidyl-1D-myo-inositol 4,5-bisphosphate (1-18:1, 2-16:1) + H2O → 2 H+ + 1-phosphatidyl-1D-myo-inositol 4-phosphate (1-18:1, 2-16:1) + phosphate  (cell envelope)
   Genes: INP51 [YIL002C] or INP52 [YNL106C] or INP53 [YOR109W]
   Evidence: PMID 22345606
   Note: model.S(600,1869) curated (PR #222)

90. PI 4-P phosphatase (1-18:1, 2-16:1), cell envelope (r_3147), EC 3.1.3.-, 3.1.3.36
   1-phosphatidyl-1D-myo-inositol 4-phosphate (1-18:1, 2-16:1) + H2O → 2 H+ + 1-phosphatidyl-1D-myo-inositol (1-18:1, 2-16:1) + phosphate  (cell envelope)
   Genes: INP52 [YNL106C] or INP53 [YOR109W]
   Evidence: PMID 22345606
   Note: model.S(600,1821) curated (PR #222)

91. PI 4,5-P2 phosphatase (1-16:0, 2-18:1), cell envelope (r_3196), EC 3.1.3.-, 3.1.3.36
   1-phosphatidyl-1D-myo-inositol 4,5-bisphosphate (1-16:0, 2-18:1) + H2O → 2 H+ + 1-phosphatidyl-1D-myo-inositol 4-phosphate (1-16:0, 2-18:1) + phosphate  (cell envelope)
   Genes: INP51 [YIL002C] or INP52 [YNL106C] or INP53 [YOR109W]
   Evidence: PMID 22345606
   Note: model.S(600,1870) curated (PR #222)

92. PI 4-P phosphatase (1-16:0, 2-18:1), cell envelope (r_3148), EC 3.1.3.-, 3.1.3.36
   1-phosphatidyl-1D-myo-inositol 4-phosphate (1-16:0, 2-18:1) + H2O → 2 H+ + 1-phosphatidyl-1D-myo-inositol (1-16:0, 2-18:1) + phosphate  (cell envelope)
   Genes: INP52 [YNL106C] or INP53 [YOR109W]
   Evidence: PMID 22345606
   Note: model.S(600,1822) curated (PR #222)

93. PI 4,5-P2 phosphatase (1-16:1, 2-18:1), cell envelope (r_3197), EC 3.1.3.-, 3.1.3.36
   1-phosphatidyl-1D-myo-inositol 4,5-bisphosphate (1-16:1, 2-18:1) + H2O → 2 H+ + 1-phosphatidyl-1D-myo-inositol 4-phosphate (1-16:1, 2-18:1) + phosphate  (cell envelope)
   Genes: INP51 [YIL002C] or INP52 [YNL106C] or INP53 [YOR109W]
   Evidence: PMID 22345606
   Note: model.S(600,1871) curated (PR #222)

94. PI 4-P phosphatase (1-16:1, 2-18:1), cell envelope (r_3149), EC 3.1.3.-, 3.1.3.36
   1-phosphatidyl-1D-myo-inositol 4-phosphate (1-16:1, 2-18:1) + H2O → 2 H+ + 1-phosphatidyl-1D-myo-inositol (1-16:1, 2-18:1) + phosphate  (cell envelope)
   Genes: INP52 [YNL106C] or INP53 [YOR109W]
   Evidence: PMID 22345606
   Note: model.S(600,1823) curated (PR #222)

95. PI 4,5-P2 phosphatase (1-18:0, 2-18:1), cell envelope (r_3198), EC 3.1.3.-, 3.1.3.36
   1-phosphatidyl-1D-myo-inositol 4,5-bisphosphate (1-18:0, 2-18:1) + H2O → 2 H+ + 1-phosphatidyl-1D-myo-inositol 4-phosphate (1-18:0, 2-18:1) + phosphate  (cell envelope)
   Genes: INP51 [YIL002C] or INP52 [YNL106C] or INP53 [YOR109W]
   Evidence: PMID 22345606
   Note: model.S(600,1872) curated (PR #222)

96. PI 4-P phosphatase (1-18:0, 2-18:1), cell envelope (r_3150), EC 3.1.3.-, 3.1.3.36
   1-phosphatidyl-1D-myo-inositol 4-phosphate (1-18:0, 2-18:1) + H2O → 2 H+ + 1-phosphatidyl-1D-myo-inositol (1-18:0, 2-18:1) + phosphate  (cell envelope)
   Genes: INP52 [YNL106C] or INP53 [YOR109W]
   Evidence: PMID 22345606
   Note: model.S(600,1824) curated (PR #222)

97. PI 4,5-P2 phosphatase (1-18:1, 2-18:1), cell envelope (r_3199), EC 3.1.3.-, 3.1.3.36
   1-phosphatidyl-1D-myo-inositol 4,5-bisphosphate (1-18:1, 2-18:1) + H2O → 2 H+ + 1-phosphatidyl-1D-myo-inositol 4-phosphate (1-18:1, 2-18:1) + phosphate  (cell envelope)
   Genes: INP51 [YIL002C] or INP52 [YNL106C] or INP53 [YOR109W]
   Evidence: PMID 22345606
   Note: model.S(600,1873) curated (PR #222)

98. PI 4-P phosphatase (1-18:1, 2-18:1), cell envelope (r_3151), EC 3.1.3.-, 3.1.3.36
   1-phosphatidyl-1D-myo-inositol 4-phosphate (1-18:1, 2-18:1) + H2O → 2 H+ + 1-phosphatidyl-1D-myo-inositol (1-18:1, 2-18:1) + phosphate  (cell envelope)
   Genes: INP52 [YNL106C] or INP53 [YOR109W]
   Evidence: PMID 22345606
   Note: model.S(600,1825) curated (PR #222)

99. PI 4,5-P2 phosphatase (1-16:0, 2-16:1), cytoplasm (r_3200), EC 3.1.3.-, 3.1.3.36
   H2O + 1-phosphatidyl-1D-myo-inositol 4,5-bisphosphate (1-16:0, 2-16:1) → 2 H+ + phosphate + 1-phosphatidyl-1D-myo-inositol 4-phosphate (1-16:0, 2-16:1)  (cytoplasm)
   Genes: INP51 [YIL002C] or INP52 [YNL106C] or INP53 [YOR109W]
   Evidence: PMID 22345606
   Note: model.S(601,1874) curated (PR #222)

100. PI 4-P phosphatase (1-16:0, 2-16:1), cytoplasm (r_3152), EC 3.1.3.-, 3.1.3.36
   H2O + 1-phosphatidyl-1D-myo-inositol 4-phosphate (1-16:0, 2-16:1) → 2 H+ + phosphate + 1-phosphatidyl-1D-myo-inositol (1-16:0, 2-16:1)  (cytoplasm)
   Genes: INP52 [YNL106C] or INP53 [YOR109W]
   Evidence: PMID 22345606
   Note: model.S(601,1826) curated (PR #222)

101. PI 4,5-P2 phosphatase (1-16:1, 2-16:1), cytoplasm (r_3201), EC 3.1.3.-, 3.1.3.36
   H2O + 1-phosphatidyl-1D-myo-inositol 4,5-bisphosphate (1-16:1, 2-16:1) → 2 H+ + phosphate + 1-phosphatidyl-1D-myo-inositol 4-phosphate (1-16:1, 2-16:1)  (cytoplasm)
   Genes: INP51 [YIL002C] or INP52 [YNL106C] or INP53 [YOR109W]
   Evidence: PMID 22345606
   Note: model.S(601,1875) curated (PR #222)

102. PI 4-P phosphatase (1-16:1, 2-16:1), cytoplasm (r_3153), EC 3.1.3.-, 3.1.3.36
   H2O + 1-phosphatidyl-1D-myo-inositol 4-phosphate (1-16:1, 2-16:1) → 2 H+ + phosphate + 1-phosphatidyl-1D-myo-inositol (1-16:1, 2-16:1)  (cytoplasm)
   Genes: INP52 [YNL106C] or INP53 [YOR109W]
   Evidence: PMID 22345606
   Note: model.S(601,1827) curated (PR #222)

103. PI 4,5-P2 phosphatase (1-18:0, 2-16:1), cytoplasm (r_3202), EC 3.1.3.-, 3.1.3.36
   H2O + 1-phosphatidyl-1D-myo-inositol 4,5-bisphosphate (1-18:0, 2-16:1) → 2 H+ + phosphate + 1-phosphatidyl-1D-myo-inositol 4-phosphate (1-18:0, 2-16:1)  (cytoplasm)
   Genes: INP51 [YIL002C] or INP52 [YNL106C] or INP53 [YOR109W]
   Evidence: PMID 22345606
   Note: model.S(601,1876) curated (PR #222)

104. PI 4-P phosphatase (1-18:0, 2-16:1), cytoplasm (r_3154), EC 3.1.3.-, 3.1.3.36
   H2O + 1-phosphatidyl-1D-myo-inositol 4-phosphate (1-18:0, 2-16:1) → 2 H+ + phosphate + 1-phosphatidyl-1D-myo-inositol (1-18:0, 2-16:1)  (cytoplasm)
   Genes: INP52 [YNL106C] or INP53 [YOR109W]
   Evidence: PMID 22345606
   Note: model.S(601,1828) curated (PR #222)

105. PI 4,5-P2 phosphatase (1-18:1, 2-16:1), cytoplasm (r_3203), EC 3.1.3.-, 3.1.3.36
   H2O + 1-phosphatidyl-1D-myo-inositol 4,5-bisphosphate (1-18:1, 2-16:1) → 2 H+ + phosphate + 1-phosphatidyl-1D-myo-inositol 4-phosphate (1-18:1, 2-16:1)  (cytoplasm)
   Genes: INP51 [YIL002C] or INP52 [YNL106C] or INP53 [YOR109W]
   Evidence: PMID 22345606
   Note: model.S(601,1877) curated (PR #222)

106. PI 4-P phosphatase (1-18:1, 2-16:1), cytoplasm (r_3155), EC 3.1.3.-, 3.1.3.36
   H2O + 1-phosphatidyl-1D-myo-inositol 4-phosphate (1-18:1, 2-16:1) → 2 H+ + phosphate + 1-phosphatidyl-1D-myo-inositol (1-18:1, 2-16:1)  (cytoplasm)
   Genes: INP52 [YNL106C] or INP53 [YOR109W]
   Evidence: PMID 22345606
   Note: model.S(601,1829) curated (PR #222)

107. PI 4,5-P2 phosphatase (1-16:0, 2-18:1), cytoplasm (r_3204), EC 3.1.3.-, 3.1.3.36
   H2O + 1-phosphatidyl-1D-myo-inositol 4,5-bisphosphate (1-16:0, 2-18:1) → 2 H+ + phosphate + 1-phosphatidyl-1D-myo-inositol 4-phosphate (1-16:0, 2-18:1)  (cytoplasm)
   Genes: INP51 [YIL002C] or INP52 [YNL106C] or INP53 [YOR109W]
   Evidence: PMID 22345606
   Note: model.S(601,1878) curated (PR #222)

108. PI 4-P phosphatase (1-16:0, 2-18:1), cytoplasm (r_3156), EC 3.1.3.-, 3.1.3.36
   H2O + 1-phosphatidyl-1D-myo-inositol 4-phosphate (1-16:0, 2-18:1) → 2 H+ + phosphate + 1-phosphatidyl-1D-myo-inositol (1-16:0, 2-18:1)  (cytoplasm)
   Genes: INP52 [YNL106C] or INP53 [YOR109W]
   Evidence: PMID 22345606
   Note: model.S(601,1830) curated (PR #222)

109. PI 4,5-P2 phosphatase (1-16:1, 2-18:1), cytoplasm (r_3205), EC 3.1.3.-, 3.1.3.36
   H2O + 1-phosphatidyl-1D-myo-inositol 4,5-bisphosphate (1-16:1, 2-18:1) → 2 H+ + phosphate + 1-phosphatidyl-1D-myo-inositol 4-phosphate (1-16:1, 2-18:1)  (cytoplasm)
   Genes: INP51 [YIL002C] or INP52 [YNL106C] or INP53 [YOR109W]
   Evidence: PMID 22345606
   Note: model.S(601,1879) curated (PR #222)

110. PI 4-P phosphatase (1-16:1, 2-18:1), cytoplasm (r_3157), EC 3.1.3.-, 3.1.3.36
   H2O + 1-phosphatidyl-1D-myo-inositol 4-phosphate (1-16:1, 2-18:1) → 2 H+ + phosphate + 1-phosphatidyl-1D-myo-inositol (1-16:1, 2-18:1)  (cytoplasm)
   Genes: INP52 [YNL106C] or INP53 [YOR109W]
   Evidence: PMID 22345606
   Note: model.S(601,1831) curated (PR #222)

111. PI 4,5-P2 phosphatase (1-18:0, 2-18:1), cytoplasm (r_3206), EC 3.1.3.-, 3.1.3.36
   H2O + 1-phosphatidyl-1D-myo-inositol 4,5-bisphosphate (1-18:0, 2-18:1) → 2 H+ + phosphate + 1-phosphatidyl-1D-myo-inositol 4-phosphate (1-18:0, 2-18:1)  (cytoplasm)
   Genes: INP51 [YIL002C] or INP52 [YNL106C] or INP53 [YOR109W]
   Evidence: PMID 22345606
   Note: model.S(601,1880) curated (PR #222)

112. PI 4-P phosphatase (1-18:0, 2-18:1), cytoplasm (r_3158), EC 3.1.3.-, 3.1.3.36
   H2O + 1-phosphatidyl-1D-myo-inositol 4-phosphate (1-18:0, 2-18:1) → 2 H+ + phosphate + 1-phosphatidyl-1D-myo-inositol (1-18:0, 2-18:1)  (cytoplasm)
   Genes: INP52 [YNL106C] or INP53 [YOR109W]
   Evidence: PMID 22345606
   Note: model.S(601,1832) curated (PR #222)

113. PI 4,5-P2 phosphatase (1-18:1, 2-18:1), cytoplasm (r_3207), EC 3.1.3.-, 3.1.3.36
   H2O + 1-phosphatidyl-1D-myo-inositol 4,5-bisphosphate (1-18:1, 2-18:1) → 2 H+ + phosphate + 1-phosphatidyl-1D-myo-inositol 4-phosphate (1-18:1, 2-18:1)  (cytoplasm)
   Genes: INP51 [YIL002C] or INP52 [YNL106C] or INP53 [YOR109W]
   Evidence: PMID 22345606
   Note: model.S(601,1881) curated (PR #222)

114. PI 4-P phosphatase (1-18:1, 2-18:1), cytoplasm (r_3159), EC 3.1.3.-, 3.1.3.36
   H2O + 1-phosphatidyl-1D-myo-inositol 4-phosphate (1-18:1, 2-18:1) → 2 H+ + phosphate + 1-phosphatidyl-1D-myo-inositol (1-18:1, 2-18:1)  (cytoplasm)
   Genes: INP52 [YNL106C] or INP53 [YOR109W]
   Evidence: PMID 22345606
   Note: model.S(601,1833) curated (PR #222)